iSR432 (desmondlun/MOST): pyruvate metabolism
Organism: an organism or community that the file does not name
14 reactions.

reaction | equation | compartment | EC | gene rule | PMID
ALAR: alanineracemase | ala-L <=> ala-D | cytosol | 5.1.1.1 | - | -
OAAdecarb: oxaloacetatedecarboxylase | Oxaloacetate <=> Pyruvate + CO2 | cytosol | 4.1.1.3 | - | -
LDH_L: L-lactatedehydrogenase | lac-L + NAD+ <=> H+ + NADH + Pyruvate | cytosol | 1.1.1.27 | - | -
POR2: pyruvatesynthase | CoA + 2 Ferredoxin (oxidized) 2[4Fe-4S] + Pyruvate <=> Acetyl-CoA + CO2 + 2 Ferredoxin (reduced) 2[4Fe-4S] + H+ | cytosol | 1.2.7.1 | - | -
PTAr: phosphotransacetylase | Acetyl-CoA + Phosphate <=> Acetyl phosphate + CoA | cytosol | 2.3.1.8 | - | -
ACKr: acetatekinase | Acetate + ATP C10H12N5O13P3 <=> Acetyl phosphate + ADP C10H12N5O10P2 | cytosol | 2.7.2.1 | - | -
ACALD: acetaldehydedehydrogenase(acetylating) | Acetaldehyde + CoA + NAD+ <=> Acetyl-CoA + H+ + NADH | cytosol | 1.2.1.10 | - | -
PFL: pyruvateformatelyase | CoA + Pyruvate => Acetyl-CoA + Formate | cytosol | 2.3.1.54 | - | -
FDH: formatedehydrogenase | Formate + NAD+ => CO2 + NADH | cytosol | 1.2.1.2 | - | -
ALCD2x: alcoholdehydrogenase(ethanol) | Ethanol + NAD+ <=> Acetaldehyde + H+ + NADH | cytosol | 1.1.1.1 | - | -
ALDD2x: aldehydedehydrogenase(acetaldehyde,NAD) | Acetaldehyde + H2O + NAD+ => Acetate + 2 H+ + NADH | cytosol | 1.2.1.3 | - | -
ACS: acetyl-CoAsynthetase | Acetate + ATP C10H12N5O13P3 + CoA => Acetyl-CoA + AMP C10H12N5O7P + Diphosphate | cytosol | 6.2.1.1 | - | -
PEPCK: Phosphoenolpyruvatecarboxykinase(GTP) | GTP C10H12N5O14P3 + Oxaloacetate => CO2 + GDP C10H12N5O11P2 + Phosphoenolpyruvate | cytosol | 4.1.1.32 | - | -
PPCK: phosphoenolpyruvatecarboxykinase | ATP C10H12N5O13P3 + Oxaloacetate => ADP C10H12N5O10P2 + CO2 + Phosphoenolpyruvate | cytosol | 4.1.1.49 | - | -